Reactions with no subsystem in Propionibacterium acnes KPA171202
Subsystem of AGORA 1.03 Propionibacterium acnes KPA171202, a genome-scale metabolic model of Propionibacterium acnes KPA171202. It holds 13 reactions and 33 genes.

- ADP [cytosol] + 4 H+ [extracellular space] + phosphate [cytosol] -> ATP [cytosol] + H2O [cytosol] + 3 H+ [cytosol]. ATP synthase (four protons for one ATP), encoded by 267747.1.peg.1222 and 267747.1.peg.1223 and 267747.1.peg.1224 and 267747.1.peg.1225 and 267747.1.peg.1226 and 267747.1.peg.1227 and 267747.1.peg.1228 and 267747.1.peg.1229.
- 2 H+ [cytosol] + 0.5 O2 [cytosol] + Ubiquinol-8 [cytosol] -> H2O [cytosol] + 2 H+ [extracellular space] + Ubiquinone-8 [cytosol]. cytochrome oxidase bd (ubiquinol-8: 2 protons), encoded by 267747.1.peg.702 and 267747.1.peg.703 and 267747.1.peg.704 and 267747.1.peg.705.
- Hydrogen [cytosol] + 2 H+ [cytosol] + Ubiquinone-8 [cytosol] -> 2 H+ [extracellular space] + Ubiquinol-8 [cytosol]. hydrogenase (ubiquinone-8: 2 protons), encoded by g.580.peg.229.
- H+ + NADH + Ubiquinone-8 -> NAD+ + Ubiquinol-8 in the cytosol. NADH dehydrogenase (ubiquinone-8 ), encoded by g.580.peg.445.
- 4.5 H+ [cytosol] + NADH [cytosol] + Ubiquinone-8 [cytosol] -> 3.5 H+ [extracellular space] + NAD+ [cytosol] + Ubiquinol-8 [cytosol]. NADH dehydrogenase (ubiquinone-8 & 3.5 protons) (EC 1.6.5.3), encoded by (g.580.peg.1821 or g.580.peg.1241) and (g.580.peg.1396) and (g.580.peg.1255) and (g.580.peg.1507) and (g.580.peg.1136) and (g.580.peg.1144) and (g.580.peg.1567 or g.580.peg.1027) and (g.580.peg.1416 or g.580.peg.1957) and (g.580.peg.1732) and (g.580.peg.1477 or g.580.peg.1219) and (g.580.peg.1346) and (g.580.peg.1818) and (g.580.peg.1020) and (g.580.peg.1259).
- 2 H+ [cytosol] + Menaquinol 8 [cytosol] + 0.5 O2 [cytosol] -> H2O [cytosol] + 2 H+ [extracellular space] + Menaquinone 8 [cytosol]. cytochrome oxidase bd (menaquinol-8: 2 protons), encoded by 267747.1.peg.702 and 267747.1.peg.703 and 267747.1.peg.704 and 267747.1.peg.705.
- H+ + Menaquinone 8 + NADH -> Menaquinol 8 + NAD+ in the cytosol. NADH dehydrogenase (menaquinone-8 & 0 protons), encoded by g.580.peg.445.
- Dimethyl sulfoxide + Menaquinol 8 -> Dimethyl sulfide + H2O + Menaquinone 8 in the cytosol. Dimethyl sulfoxide reductase (Menaquinol 8), encoded by g.580.peg.1758.
- 0.0030965 10-Formyltetrahydrofolate + 0.0030965 2-Demethylmenaquinone 8 + 0.0030965 5-Methyltetrahydrofolate + 0.0030965 acyl carrier protein + 0.025011 Peptidoglycan polymer (n subunits) + 0.0030965 Adenosylcobalamin + 0.42793 L-alanine + 0.0030965 S-Adenosyl-L-methionine + 0.2467 L-argininium(1+) + 0.20083 L-asparagine + 0.20083 L-aspartate(1-) + 40.1102 ATP + 0.0030965 calcium(2+) + 0.0030965 Chloride + 0.010648 cardiolipin (tetraoctadecanoyl, n-C18:0) + 0.010648 cardiolipin (14-methyl-hexadecanoyl, anteiso-C17) + 0.010648 cardiolipin (15-methyl-hexadecanoyl, iso-C17) + 0.0030965 CoA + 0.0030965 Co2+ + 0.025011 core oligosaccharide lipid A + 0.084104 CTP + 0.0030965 Cu2+ + 0.076146 L-cysteine + 0.012812 dATP + 0.019226 dCTP + 0.019226 dGTP + DNA replication + 0.012812 dTTP + 0.0030965 FAD + 0.0030965 Fe2+ + 0.0030965 Fe3+ + 0.21909 L-glutamine + 0.21909 L-glutamate(1-) + 0.50987 Glycine + 0.0030965 Reduced glutathione + 0.13541 GTP + 35.5403 H2O + 0.079264 L-histidine + 0.2418 L-isoleucine + 0.0030965 potassium + 0.37539 L-leucine + 0.28544 L-lysinium(1+) + 0.1278 L-methionine + 0.0030965 magnesium + 0.0030965 Mn2+ + 0.0030965 Menaquinone 8 + 0.0030965 NAD+ + 0.0030965 NADP+ + 0.010648 phosphatidylethanolamine (dioctadecanoyl, n-C18:0) + 0.010648 Phosphatidylethanolamine (14-methyl-hexadecanoyl, anteiso-C17) + 0.010648 Phosphatidylethanolamine (15-methyl-hexadecanoyl, iso-C17) + 0.010648 Phosphatidylglycerol (dioctadecanoyl, n-C18:0) + 0.010648 Phosphatidylglycerol (14-methyl-hexadecanoyl, anteiso-C17) + 0.010648 Phosphatidylglycerol (15-methyl-hexadecanoyl, iso-C17) + 0.15452 L-phenylalanine + 0.0030965 Protoheme + 0.18435 L-proline + Protein biosynthesis + 0.0030965 Putrescine + 0.0030965 Pyridoxal 5-phosphate + 0.0030965 Ubiquinone-8 + 0.0030965 Riboflavin + RNA transcription + 0.17946 L-serine + 0.0030965 Siroheme + 0.0030965 sulfate + 0.0030965 Spermidine + 0.0030965 5,6,7,8-Tetrahydrofolate + 0.0030965 Thiamine diphosphate + 0.21107 L-threonine + 0.047202 L-tryptophan + 0.12068 L-tyrosine + 0.025011 Undecaprenyl diphosphate + 0.090832 UTP + 0.35223 L-valine + 0.0030965 Zinc -> 0.025011 Peptidoglycan polymer (n-1 subunits) + 40 ADP + 0.0030965 apoprotein + Produced biomass + 0.0030965 Cobinamide + 0.0030965 5,6-Dimethylbenzimidazole + 40 H+ + 39.9969 phosphate + 0.48459 Diphosphate in the cytosol. biomass432, no gene assigned.
- H+ + Menaquinol 8 + Trimethylamine N-oxide -> H2O + Menaquinone 8 + trimethylamine in the cytosol. Trimethylamine N-oxide reductase (menaquinol 8), encoded by g.580.peg.1758.
- 2-Demethylmenaquinol 8 + Dimethyl sulfoxide -> 2-Demethylmenaquinone 8 + Dimethyl sulfide + H2O in the cytosol. Dimethyl sulfoxide reductase (Demethylmenaquinol 8), encoded by g.580.peg.1758.
- 2-Demethylmenaquinone 8 + H+ + NADH -> 2-Demethylmenaquinol 8 + NAD+ in the cytosol. NADH dehydrogenase (demethylmenaquinone-8 & 0 protons), encoded by g.580.peg.445.
- 2-Demethylmenaquinol 8 + H+ + Trimethylamine N-oxide -> 2-Demethylmenaquinone 8 + H2O + trimethylamine in the cytosol. Trimethylamine N-oxide reductase (demethylmenaquinol 8), encoded by g.580.peg.1758.

Genes: 267747.1.peg.1222, 267747.1.peg.1223, 267747.1.peg.1224, 267747.1.peg.1225, 267747.1.peg.1226, 267747.1.peg.1227, 267747.1.peg.1228, 267747.1.peg.1229, 267747.1.peg.702, 267747.1.peg.703, 267747.1.peg.704, 267747.1.peg.705, g.580.peg.1758, g.580.peg.229, g.580.peg.445, g.580.peg.1821, g.580.peg.1241, g.580.peg.1396, g.580.peg.1255, g.580.peg.1507, g.580.peg.1136, g.580.peg.1144, g.580.peg.1567, g.580.peg.1027, g.580.peg.1416, g.580.peg.1957, g.580.peg.1732, g.580.peg.1477, g.580.peg.1219, g.580.peg.1346, g.580.peg.1818, g.580.peg.1020, g.580.peg.1259